# Cardiolipin Biosynthesis CL(13:0/i-16:0/a-17:0/i-18:0) (SMP0198131)

Organism: Homo sapiens
Category: Metabolite Pathway / Metabolic

## Summary
Cardiolipin (CL) is an important component of the inner mitochondrial membrane where it constitutes about 20% of the total lipid composition. It is essential for the optimal function of numerous enzymes that are involved in mitochondrial energy metabolism (Wikipedia). Cardiolipin biosynthesis occurs mainly in the mitochondria, but there also exists an alternative synthesis route for CDP-diacylglycerol that takes place in the endoplasmic reticulum. This second route may supplement this pathway. All membrane-localized enzymes are coloured dark green in the image. First, dihydroxyacetone phosphate (or glycerone phosphate) from glycolysis is used by the cytosolic enzyme glycerol-3-phosphate dehydrogenase [NAD(+)] to synthesize sn-glycerol 3-phosphate. Second, the mitochondrial outer membrane enzyme glycerol-3-phosphate acyltransferase esterifies an acyl-group to the sn-1 position of sn-glycerol 3-phosphate to form 1-acyl-sn-glycerol 3-phosphate (lysophosphatidic acid or LPA). Third, the enzyme 1-acyl-sn-glycerol-3-phosphate acyltransferase converts LPA into phosphatidic acid (PA or 1,2-diacyl-sn-glycerol 3-phosphate) by esterifying an acyl-group to the sn-2 position of the glycerol backbone. PA is then transferred to the inner mitochondrial membrane to continue cardiolipin synthesis. Fourth, magnesium-dependent phosphatidate cytidylyltransferase catalyzes the conversion of PA into CDP-diacylglycerol. Fifth, CDP-diacylglycerol--glycerol-3-phosphate 3-phosphatidyltransferase synthesizes phosphatidylglycerophosphate (PGP). Sixth, phosphatidylglycerophosphatase and protein-tyrosine phosphatase dephosphorylates PGP to form phosphatidylglycerol (PG). Last, cardiolipin synthase catalyzes the synthesis of cardiolipin by transferring a phosphatidyl group from a second CDP-diacylglycerol to PG. It requires a divalent metal cation cofactor.

## Proteins
Glycerol-3-phosphate dehydrogenase [NAD(+)], cytoplasmic (GPD1, P21695); 1-Acyl-sn-glycerol-3-phosphate acyltransferase epsilon (AGPAT5, Q9NUQ2); Phosphatidate cytidylyltransferase 2 (CDS2, O95674); CDP-diacylglycerol--glycerol-3-phosphate 3-phosphatidyltransferase, mitochondrial (PGS1, Q32NB8); Phosphatidylglycerophosphatase and protein-tyrosine phosphatase 1 (PTPMT1, Q8WUK0); Cardiolipin synthase (CRLS1, Q9UJA2); Glycerol-3-phosphate acyltransferase

## Genes in the diagram
GPAM

## Metabolites
CDP-DG(a-17:0/i-18:0); Coenzyme A; Cytidine monophosphate; Cytidine triphosphate; Dihydroxyacetone phosphate; Glycerol 3-phosphate; Hydrogen Ion; Isohexadecanoyl-CoA; NAD; NADH; PG(16:0/16:0); Phosphate; Pyrophosphate; Tridecanoyl-CoA; Water

## Reactions among these elements
1. Dihydroxyacetone phosphate + NADH => Glycerol 3-phosphate + NAD; catalyst: Glycerol-3-phosphate dehydrogenase [NAD(+)], cytoplasmic (GPD1)

## References
PMID 16678169, PMID 21173190, PMID 22409430, PMID 18238778, PMID 16460752, PMID 24549054, PMID 7772607, PMID 14702039, PMID 17974005